Hyphomicrobium-nitrativorans (paromita98/RECONSTRUCTION-OF-GENOME-SCALE-METABOLIC-MODEL): biotin-carboxyl carrier protein assembly
Organism: Hyphomicrobium nitrativorans
6 reactions and 4 genes.

- Acetyl-CoA + carboxybiotin → Malonyl-CoA + BIOT in the cytosol. Acetyl-CoA carbon-dioxide ligase (EC 2.1.3.15), encoded by NC_022997_1_142739_143695 and NC_022997_1_3603463_3602609.
- ATP + BIOT → PPi + Biotinyl-5-AMP in the cytosol. Biotin:CoA ligase (AMP-forming) (EC 6.3.4.15), no gene assigned. KEGG R01074; MetaNetX MNXR96208.
- Biotinyl-5-AMP + Apo-[carboxylase] → H+ + AMP + Holo-[carboxylase] in the cytosol. Biotinyl-5'-AMP:apo-[carboxylase] ligase (AMP-forming) (EC 6.3.4.15), no gene assigned. KEGG R05145; MetaNetX MNXR109352.
- ATP + H2CO3 + Holo-[carboxylase] → H+ + ADP + Phosphate + Carboxybiotin-carboxyl-carrier protein in the cytosol. biotin-carboxyl-carrier-protein:carbon-dioxide ligase (ADP-forming) (EC 6.3.4.14), encoded by NC_022997_1_1104429_1105760 or NC_022997_1_1811331_1812785. KEGG R04385; MetaNetX MNXR96330.
- Acetyl-CoA + Carboxybiotin-carboxyl-carrier protein → Malonyl-CoA + Holo-[carboxylase] in the cytosol. Acetyl-CoA:carbon-dioxide ligase (ADP-forming) (EC 2.1.3.15), encoded by NC_022997_1_142739_143695 and NC_022997_1_3603463_3602609. KEGG R04386; MetaNetX MNXR95220.
- ATP + BIOT + Apo-[acetyl-CoA carboxylase] → H+ + AMP + PPi + Holo-[acetyl-CoA carboxylase] in the cytosol. Biotin:apo-[acetyl-CoA:carbondioxide ligase (ADP-forming)] ligase (AMP-forming) (EC 6.3.4.15), no gene assigned. KEGG R04562; MetaNetX MNXR108967.

Genes: NC_022997_1_142739_143695, NC_022997_1_3603463_3602609, NC_022997_1_1104429_1105760, NC_022997_1_1811331_1812785